adenine and adenosine salvage III in an organism or community that the file does not name
Subsystem of Oscillatoria-nigro-viridis (paromita98/RECONSTRUCTION-OF-GENOME-SCALE-METABOLIC-MODEL), a genome-scale metabolic model of an organism or community that the file does not name. It holds 20 reactions and 1 gene.

- H2O + H+ + Adenosine => NH3 + Inosine in the cytosol. Adenosine aminohydrolase (EC 3.5.4.4), encoded by NC_019729_1_3518995_3519777.
- Phosphate + Inosine <=> Ribose 1-phosphate + HYXN in the cytosol. inosine:phosphate alpha-D-ribosyltransferase (EC 2.4.2.1), encoded by NC_019729_1_3518995_3519777.
- PRPP + HYXN => PPi + H+ + IMP in the cytosol. IMP:diphosphate phospho-D-ribosyltransferase (EC 2.4.2.8), no gene assigned.
- Phosphate + Deoxyinosine <=> HYXN + deoxyribose-1-phosphate in the cytosol. Deoxyinosine:orthophosphate ribosyltransferase (EC 2.4.2.1), encoded by NC_019729_1_3518995_3519777.
- Phosphate + Deoxyguanosine <=> Guanine + deoxyribose-1-phosphate in the cytosol. Deoxyguanosine:orthophosphate ribosyltransferase (EC 2.4.2.1), encoded by NC_019729_1_3518995_3519777.
- PRPP + Guanine => PPi + H+ + GMP in the cytosol. GMP:diphosphate 5-phospho-alpha-D-ribosyltransferase (EC 2.4.2.7), no gene assigned.
- Phosphate + Guanosine <=> Ribose 1-phosphate + Guanine in the cytosol. guanosine:phosphate alpha-D-ribosyltransferase (EC 2.4.2.1), encoded by NC_019729_1_3518995_3519777.
- Phosphate + Adenosine <=> Adenine + Ribose 1-phosphate in the cytosol. Adenosine:phosphate alpha-D-ribosyltransferase (EC 2.4.2.1), encoded by NC_019729_1_3518995_3519777.
- PRPP + Adenine => PPi + H+ + AMP in the cytosol. AMP:diphosphate phospho-D-ribosyltransferase (EC 2.4.2.7), no gene assigned.
- Phosphate + Deoxyadenosine <=> Adenine + deoxyribose-1-phosphate in the cytosol. Deoxyadenosine:orthophosphate ribosyltransferase (EC 2.4.2.1), encoded by NC_019729_1_3518995_3519777.
- Phosphate + Deoxyuridine <=> Uracil + deoxyribose-1-phosphate in the cytosol. deoxyuridine:orthophosphate 2-deoxy-D-ribosyltransferase (EC 2.4.2.1), encoded by NC_019729_1_3518995_3519777.
- Phosphate + Nebularine <=> Ribose 1-phosphate + Purine in the cytosol. purine-nucleoside:phosphate ribosyltransferase (EC 2.4.2.1), encoded by NC_019729_1_3518995_3519777.
- Phosphate + N-Ribosylnicotinamide => H+ + Ribose 1-phosphate + Nicotinamide in the cytosol. N-Ribosylnicotinamide:orthophosphate ribosyltransferase (EC 2.4.2.1), encoded by NC_019729_1_3518995_3519777.
- Phosphate + Nicotinate D-ribonucleoside => H+ + Ribose 1-phosphate + Niacin in the cytosol. Nicotinate D-ribonucleoside:orthophosphate ribosyltransferase (EC 2.4.2.1), encoded by NC_019729_1_3518995_3519777.
- Phosphate + Xanthosine => Ribose 1-phosphate + XAN in the cytosol. Xanthosine:orthophosphate ribosyltransferase (EC 2.4.2.1), encoded by NC_019729_1_3518995_3519777.
- PRPP + XAN => PPi + H+ + XMP in the cytosol. XMP:pyrophosphate phosphoribosyltransferase (EC 2.4.2.8), no gene assigned.
- H2O + H+ + Deoxyadenosine => NH3 + Deoxyinosine in the cytosol. Deoxyadenosine aminohydrolase (EC 3.5.4.4), encoded by NC_019729_1_3518995_3519777.
- PRPP + Mercaptopurine <=> PPi + 6-Thioinosine 5'-monophosphate in the cytosol. 6-thioinosine 5'-monophosphate:diphosphate phospho-D-ribosyltransferase (EC 2.4.2.8), no gene assigned.
- PRPP + 6-Methylmercaptopurine => PPi + 6-Methylthioinosine-5'-monophosphate in the cytosol. 6-methylthiopurine 5'-monophosphate ribonucleotide:diphosphate phospho-D-ribosyltransferase (EC 2.4.2.8), no gene assigned.
- PRPP + Thioguanine <=> PPi + 6-Thioguanosine monophosphate in the cytosol. 6-thioguanosine monophosphate:diphosphate phospho-D-ribosyltransferase (EC 2.4.2.8), no gene assigned.